One subsystem of Path2Models BMID000000140439, a genome-scale metabolic model of Weeksella virosa (strain ATCC 43766 / DSM 16922 / JCM 21250 / NBRC 16016 / NCTC 11634 / CL345/78): 11 reactions and 14 genes.
The model assigns no subsystems; reactions are grouped by the KEGG pathway of their KEGG reaction, so a group may be only a fragment of its pathway. Arrows are two-way because the pipeline did not curate directions.

1. D-fructose-1,6-bisphosphate D-glyceraldehyde-3-phosphate-lyase (glycerone-phosphate-forming), EC 4.1.2.13
   D-fructofuranose 1,6-bisphosphate(4-) <-> D-glyceraldehyde 3-phosphate + glycerone phosphate  (intracellular)
   Genes: Weevi_0668 or MetaCyc_GHXX_682_MONOMER

2. D-glyceraldehyde-3-phosphate aldose-ketose-isomerase, EC 5.3.1.1
   glycerone phosphate <-> D-glyceraldehyde 3-phosphate  (intracellular)
   Genes: Weevi_1499 or MetaCyc_GHXX_1558_MONOMER

3. D-Fructose 1-phosphate D-glyceraldehyde-3-phosphate-lyase, EC 4.1.2.13
   D-glyceraldehyde + glycerone phosphate <-> D-fructofuranose 1-phosphate(2-)  (intracellular)
   Genes: Weevi_0668 or MetaCyc_GHXX_682_MONOMER

4. ATP:D-fructose-6-phosphate 1-phosphotransferase, EC 2.7.1.11
   H(+) + D-fructofuranose 1,6-bisphosphate(4-) + ADP <-> ATP + beta-D-fructofuranose 6-phosphate(2-)  (intracellular)
   Genes: Weevi_1531 or Weevi_1139 or MetaCyc_GHXX_1590_MONOMER

5. D-Fructose-1,6-bisphosphate 1-phosphohydrolase, EC 3.1.3.11
   H2O + D-fructofuranose 1,6-bisphosphate(4-) <-> beta-D-fructofuranose 6-phosphate(2-) + phosphate  (intracellular)
   Genes: Weevi_1139 or Weevi_1531 or MetaCyc_GHXX_1180_MONOMER

6. D-mannose-6-phosphate aldose-ketose-isomerase, EC 5.3.1.8
   beta-D-fructofuranose 6-phosphate(2-) <-> D-mannopyranose 6-phosphate(2-)  (intracellular)
   Genes: Weevi_0965 or MetaCyc_GHXX_1000_MONOMER

7. D-mannose 6-phosphate 1,6-phosphomutase, EC 5.4.2.8
   alpha-D-mannose 1-phosphate(2-) <-> D-mannopyranose 6-phosphate(2-)  (intracellular)
   Genes: Weevi_0589 or MetaCyc_GHXX_602_MONOMER

8. diphosphate:D-fructose-6-phosphate 1-phosphotransferase, EC 2.7.1.90
   H(+) + D-fructofuranose 1,6-bisphosphate(4-) + phosphate <-> diphosphate(3-) + beta-D-fructofuranose 6-phosphate(2-)  (intracellular)
   Genes: Weevi_1139 or Weevi_1531

9. GTP:alpha-D-mannose-1-phosphate guanylyltransferase, EC 2.7.7.13
   H(+) + GTP + alpha-D-mannose 1-phosphate(2-) <-> diphosphate(3-) + GDP-alpha-D-mannose  (intracellular)
   Genes: Weevi_1230 or MetaCyc_GHXX_1272_MONOMER

10. GDP:D-mannose-1-phosphate guanylyltransferase, EC 2.7.7.22
   H(+) + GDP-alpha-D-mannose + phosphate <-> H(+) + GDP(2-) + alpha-D-mannose 1-phosphate(2-)  (intracellular)
   Genes: Weevi_1230

11. R02438
   L-rhamnofuranose <-> L-rhamnopyranose  (intracellular)

Subsystem: Fructose and mannose metabolism